One subsystem of Path2Models BMID000000141643, a genome-scale metabolic model of Mycobacterium bovis (strain BCG / Tokyo 172 / ATCC 35737 / TMC 1019): 40 reactions and 89 genes.
The model assigns no subsystems; reactions are grouped by the KEGG pathway of their KEGG reaction, so a group may be only a fragment of its pathway. Arrows are two-way because the pipeline did not curate directions.

1. Acetyl-CoA:acetyl-CoA C-acetyltransferase, EC 2.3.1.16, 2.3.1.9
   CoA + acetoacetyl-CoA(4-) <=> 2 acetyl-CoA(4-)  (intracellular)
   Genes: JTY_0250 or JTY_0881 or JTY_0936 or JTY_1105 or JTY_1170 or JTY_1359 or JTY_1887 or JTY_3588 or JTY_3611 or JTY_3621

2. acetyl-CoA:enzyme N6-(dihydrolipoyl)lysine S-acetyltransferase, EC 2.3.1.12
   dihydrolipoylprotein + acetyl-CoA(4-) <=> CoA + [Dihydrolipoyllysine-residue acetyltransferase] S-acetyldihydrolipoyllysine  (intracellular)
   Genes: JTY_2509 or JTY_0472 or JTY_0818 or JTY_0865 or JTY_2252 or JTY_2510 or JTY_2511 or JTY_3328 or JTY_3348 or JTY_3368

3. R03270, EC 1.2.4.1
   H(+) + [Dihydrolipoyllysine-residue acetyltransferase] S-acetyldihydrolipoyllysine + Thiamine diphosphate <=> 2-Hydroxyethyl-ThPP + Enzyme N6-(lipoyl)lysine  (intracellular)
   Genes: JTY_0865 or JTY_2252 or JTY_2510 or JTY_2511 or JTY_0472 or JTY_0818 or JTY_2509 or JTY_3328 or JTY_3348 or JTY_3368

4. pyruvate:thiamin diphosphate acetaldehydetransferase (decarboxylating), EC 1.2.4.1, 2.2.1.6, 4.1.1.1
   H(+) + H(+) + pyruvate + Thiamine diphosphate <=> CO(2) + 2-Hydroxyethyl-ThPP  (intracellular)
   Genes: JTY_0865 or JTY_2252 or JTY_2510 or JTY_2511 or JTY_1839 or JTY_3019 or JTY_3020 or JTY_3535 or JTY_3573 or JTY_0472 or JTY_0818 or JTY_2509 or JTY_3328 or JTY_3348 or JTY_3368 or MetaCyc_GHDN_2277_MONOMER or MetaCyc_GHDN_2540_MONOMER or MetaCyc_GHDN_2541_MONOMER

5. GTP:oxaloacetate carboxy-lyase (adding GTP;phosphoenolpyruvate-forming), EC 4.1.1.32
   H(+) + oxaloacetate + GTP <=> CO(2) + GDP(2-) + phosphoenolpyruvate  (intracellular)
   Genes: JTY_0217 or MetaCyc_GHDN_220_MONOMER

6. ITP:oxaloacetate carboxy-lyase (adding ITP; phosphoenolpyruvate-forming), EC 4.1.1.32, 4.1.1.49
   H(+) + CO(2) + phosphoenolpyruvate + IDP <=> ITP(3-) + oxaloacetate  (intracellular)
   Genes: JTY_0217

7. (S)-malate:NAD+ oxidoreductase, EC 1.1.1.299, 1.1.1.37, 1.1.1.38
   H(+) + NADH(2-) + oxaloacetate <=> NAD(+) + (S)-malate  (intracellular)
   Genes: JTY_1275 or MetaCyc_GHDN_1291_MONOMER

8. (S)-malate hydro-lyase (fumarate-forming), EC 4.2.1.2
   H2O + fumarate(2-) <=> (S)-malate  (intracellular)
   Genes: JTY_1131 or MetaCyc_GHDN_1147_MONOMER

9. (S)-malate:NAD+ oxidoreductase (decarboxylating), EC 1.1.1.38, 1.1.1.39, 1.1.1.40, 4.1.1.3
   NAD(+) + (S)-malate <=> NADH(2-) + CO(2) + pyruvate  (intracellular)
   Genes: JTY_2348 or MetaCyc_GHDN_2374_MONOMER

10. pyruvate:ferredoxin 2-oxidoreductase (CoA-acetylating), EC 1.2.7.-, 1.2.7.1
   H(+) + CO(2) + reduced ferredoxin + acetyl-CoA(4-) <=> CoA + oxidized ferredoxin + pyruvate  (intracellular)
   Genes: JTY_0472 or JTY_0818 or JTY_0865 or JTY_2252 or JTY_2509 or JTY_2510 or JTY_2511 or JTY_3328 or JTY_3348 or JTY_3368

11. ATP:pyruvate 2-O-phosphotransferase, EC 2.7.1.40
   pyruvate + ATP <=> H(+) + ADP + phosphoenolpyruvate  (intracellular)
   Genes: JTY_1630 or JTY_2459 or MetaCyc_GHDN_1651_MONOMER

12. ATP:pyruvate,phosphate phosphotransferase, EC 2.7.9.1
   pyruvate + ATP + phosphate <=> H(+) + diphosphate(3-) + AMP + phosphoenolpyruvate  (intracellular)
   Genes: JTY_1161 or MetaCyc_GHDN_1177_MONOMER

13. NTP:pyruvate O2-phosphotransferase, EC 2.7.1.40
   pyruvate + ribonucleoside triphosphate <=> ribonucleoside diphosphate + phosphoenolpyruvate  (intracellular)
   Genes: JTY_1630

14. ATP:oxaloacetate carboxy-lyase (transphosphorylating;phosphoenolpyruvate-forming), EC 4.1.1.49
   CO(2) + ADP + phosphoenolpyruvate <=> ATP + oxaloacetate  (intracellular)
   Genes: JTY_0217

15. Pyruvate:carbon-dioxide ligase (ADP-forming), EC 6.4.1.1
   pyruvate + ATP + bicarbonate <=> H(+) + oxaloacetate + ADP + phosphate  (intracellular)
   Genes: JTY_2983 or MetaCyc_GHDN_3016_MONOMER

16. (S)-Malate:(acceptor) oxidoreductase, EC 1.1.5.4, 1.1.99.16
   H(+) + FAD + (S)-malate <=> H(+) + FADH2 + oxaloacetate  (intracellular)
   Genes: JTY_2867

17. (S)-Lactate:oxaloacetate oxidoreductase, EC 1.1.99.7
   pyruvate + (S)-malate <=> (S)-lactate + oxaloacetate  (intracellular)
   Genes: JTY_0713 or JTY_1892

18. (S)-Lactate:ferricytochrome-c 2-oxidoreductase, EC 1.1.2.3
   2 H(+) + pyruvate + 2 ferrocytochrome c <=> (S)-lactate + 2 ferricytochrome c  (intracellular)
   Genes: JTY_0713 or JTY_1892

19. (S)-Lactate:NAD+ oxidoreductase, EC 1.1.1.27
   H(+) + NADH(2-) + pyruvate <=> (S)-lactate + NAD(+)  (intracellular)
   Genes: JTY_0713 or JTY_1892

20. (S)-lactaldehyde:NAD+ oxidoreductase, EC 1.2.1.-, 1.2.1.21, 1.2.1.22
   H2O + (S)-lactaldehyde + NAD(+) <=> 2 H(+) + NADH(2-) + (S)-lactate  (intracellular)

21. Acetaldehyde:NAD+ oxidoreductase, EC 1.17.1.4, 1.2.1.18, 1.2.1.19, 1.2.1.21, 1.2.1.22, 1.2.1.24, 1.2.1.28, 1.2.1.3, 1.2.1.31, 1.2.1.32, 1.2.1.36, 1.2.1.39, 1.2.1.41, 1.2.1.46, 1.2.1.47, 1.2.1.48, 1.2.1.5, 1.2.1.69, 1.2.1.8, 1.5.1.12
   H2O + acetaldehyde + NAD(+) <=> 2 H(+) + NADH(2-) + acetate  (intracellular)
   Genes: JTY_0153 or JTY_0228 or JTY_0468 or JTY_0790 or JTY_3318 or MetaCyc_GHDN_156_MONOMER or MetaCyc_GHDN_231_MONOMER or MetaCyc_GHDN_232_MONOMER or MetaCyc_GHDN_799_MONOMER

22. ATP:acetate phosphotransferase, EC 2.7.2.1, 2.7.2.15
   acetyl phosphate(2-) + ADP <=> acetate + ATP  (intracellular)
   Genes: JTY_0418 or MetaCyc_GHDN_422_MONOMER

23. Acetaldehyde:NADP+ oxidoreductase, EC 1.2.1.3, 1.2.1.4, 1.2.1.5
   H2O + NADP(+) + acetaldehyde <=> 2 H(+) + acetate + NADPH  (intracellular)
   Genes: JTY_0153 or JTY_0228 or JTY_0468 or JTY_0790 or JTY_3318

24. Acetyl phosphate phosphohydrolase, EC 3.6.1.7
   H2O + acetyl phosphate(2-) <=> H(+) + acetate + phosphate  (intracellular)
   Genes: JTY_2939

25. diphosphate:acetate phosphotransferase, EC 2.7.2.12
   acetyl phosphate(2-) + phosphate <=> diphosphate(3-) + acetate  (intracellular)
   Genes: JTY_0418

26. enzyme N6-(dihydrolipoyl)lysine:NAD+ oxidoreductase, EC 1.8.1.4
   H(+) + NADH(2-) + Enzyme N6-(lipoyl)lysine <=> dihydrolipoylprotein + NAD(+)  (intracellular)
   Genes: JTY_0472 or JTY_0818 or JTY_3328 or JTY_3348 or JTY_3368 or JTY_2225 or JTY_2468 or JTY_2469 or JTY_0865 or JTY_2252 or JTY_2509 or JTY_2510 or JTY_2511

27. acetaldehyde:NAD+ oxidoreductase (CoA-acetylating), EC 1.2.1.10
   H(+) + NADH(2-) + acetyl-CoA(4-) <=> CoA + acetaldehyde + NAD(+)  (intracellular)
   Genes: JTY_3600 or MetaCyc_GHDN_156_MONOMER or MetaCyc_GHDN_231_MONOMER or MetaCyc_GHDN_232_MONOMER or MetaCyc_GHDN_799_MONOMER or MetaCyc_GHDN_3637_MONOMER

28. (R)-Lactate:NAD+ oxidoreductase, EC 1.1.1.28
   H(+) + NADH(2-) + pyruvate <=> (R)-lactate + NAD(+)  (intracellular)

29. (R)-S-Lactoylglutathione hydrolase, EC 3.1.2.6
   H(+) + (R)-lactate + glutathione <=> (R)-S-lactoylglutathionate(1-) + H2O  (intracellular)
   Genes: JTY_0651 or MetaCyc_GHDN_656_MONOMER or MetaCyc_GHDN_2630_MONOMER

30. phosphate:oxaloacetate carboxy-lyase (adding phosphate;phosphoenolpyruvate-forming), EC 4.1.1.31
   H(+) + oxaloacetate + phosphate <=> CO(2) + H2O + phosphoenolpyruvate  (intracellular)
   Genes: JTY_0217

31. oxaloacetate carboxy-lyase (pyruvate-forming), EC 1.1.1.38, 1.1.1.40, 4.1.1.-, 4.1.1.3
   H(+) + oxaloacetate <=> CO(2) + pyruvate  (intracellular)
   Genes: JTY_2983

32. (S)-Malate:NADP+ oxidoreductase(oxaloacetate-decarboxylating), EC 1.1.1.38, 1.1.1.39, 1.1.1.40, 4.1.1.3
   CO(2) + pyruvate + NADPH <=> NADP(+) + (S)-malate  (intracellular)
   Genes: MetaCyc_GHDN_2374_MONOMER

33. acetyl-CoA:glyoxylate C-acetyltransferase (thioester-hydrolysing, carboxymethyl-forming), EC 2.3.3.9, 4.1.3.2
   H2O + acetyl-CoA(4-) + glyoxylate <=> H(+) + CoA + (S)-malate  (intracellular)
   Genes: JTY_1856 or MetaCyc_GHDN_1878_MONOMER

34. (S)-malate:NADP+ oxidoreductase, EC 1.1.1.299, 1.1.1.82
   H(+) + oxaloacetate + NADPH <=> NADP(+) + (S)-malate  (intracellular)
   Genes: JTY_1275

35. Acetyl-CoA:formate C-acetyltransferase, EC 1.97.1.4, 2.3.1.54
   CoA + pyruvate <=> acetyl-CoA(4-) + formate  (intracellular)
   Genes: JTY_0472 or JTY_0818 or JTY_0865 or JTY_2252 or JTY_2509 or JTY_2510 or JTY_2511 or JTY_3328 or JTY_3348 or JTY_3368

36. acetyl-CoA:3-methyl-2-oxobutanoate C-acetyltransferase (thioester-hydrolysing, carboxymethyl-forming), EC 2.3.3.13, 4.1.3.12
   H2O + acetyl-CoA(4-) + 3-methyl-2-oxobutanoate <=> H(+) + CoA + (2S)-2-isopropylmalate(2-)  (intracellular)
   Genes: JTY_3772 or MetaCyc_GHDN_3811_MONOMER

37. acetyl-CoA:phosphate acetyltransferase, EC 2.3.1.8
   CoA + acetyl phosphate(2-) <=> acetyl-CoA(4-) + phosphate  (intracellular)
   Genes: JTY_0417 or MetaCyc_GHDN_421_MONOMER

38. Acetyl-CoA:carbon-dioxide ligase (ADP-forming), EC 6.4.1.2
   H(+) + malonyl-CoA(5-) + ADP + phosphate <=> acetyl-CoA(4-) + ATP + bicarbonate  (intracellular)
   Genes: JTY_0926 or JTY_2515 or JTY_3310

39. ATP:pyruvate,water phosphotransferase, EC 2.7.9.2
   H2O + pyruvate + ATP <=> 2 H(+) + AMP + phosphoenolpyruvate + phosphate  (intracellular)
   Genes: JTY_1630

40. Succinate:ubiquinone oxidoreductase, EC 1.3.5.1
   succinate(2-) + Ubiquinone <=> Ubiquinol + fumarate(2-)  (intracellular)
   Genes: JTY_0254 or JTY_0255 or JTY_1578 or JTY_1579 or JTY_1580 or JTY_1581 or JTY_3342 or JTY_3343 or JTY_3362 or JTY_3363 or JTY_3382 or JTY_3383 or JTY_3384 or JTY_3385

Subsystem: Pyruvate metabolism